A KEGG organism pathway
Organism: Streptococcus oriscaviae (Prokaryotes > Bacteria > Bacilli > Streptococcus)
Derived from the reference map by orthology, which does not show that the pathway is active here.

[Reaction sequence 1]
1. ADP => dADP. dADP + Thioredoxin disulfide + H2O <=> Thioredoxin + ADP (R02017, EC 1.17.4.1). Catalysed by ribonucleoside-diphosphate reductase alpha chain: nrdE (INT76_02715); ribonucleoside-diphosphate reductase beta chain: nrdF (INT76_02720).
2. dADP <=> dATP. ATP + dADP <=> ADP + dATP (R01137, EC 2.7.4.6). Catalysed by nucleoside-diphosphate kinase: ndk (INT76_00885).
3. New starting compound: GDP => dGDP. dGDP + Thioredoxin disulfide + H2O <=> GDP + Thioredoxin (R02019, EC 1.17.4.1). Catalysed by ribonucleoside-diphosphate reductase alpha chain: nrdE; ribonucleoside-diphosphate reductase beta chain: nrdF.
4. dGDP <=> dGTP. ATP + dGDP <=> ADP + dGTP (R01857, EC 2.7.4.6). Catalysed by nucleoside-diphosphate kinase: ndk.
5. New starting compound: CDP => dCDP. dCDP + Thioredoxin disulfide + H2O <=> Thioredoxin + CDP (R02024, EC 1.17.4.1). Catalysed by ribonucleoside-diphosphate reductase alpha chain: nrdE; ribonucleoside-diphosphate reductase beta chain: nrdF.
6. dCDP <=> dCTP. ATP + dCDP <=> ADP + dCTP (R02326, EC 2.7.4.6). Catalysed by nucleoside-diphosphate kinase: ndk.
7. New starting compound: UDP <=> dUDP. dUDP + Thioredoxin disulfide + H2O <=> Thioredoxin + UDP (R02018, EC 1.17.4.1). Catalysed by ribonucleoside-diphosphate reductase alpha chain: nrdE; ribonucleoside-diphosphate reductase beta chain: nrdF.
8. dUDP <=> dUTP. ATP + dUDP <=> ADP + dUTP (R02331, EC 2.7.4.6). Catalysed by nucleoside-diphosphate kinase: ndk.

[Reaction sequence 2]
1. UDP <=> dUDP. Reaction R02018 (nrdE, nrdF), as in step 7 of reaction sequence 1.
2. dUDP <=> dUTP. Reaction R02331 (ndk), as in step 8 of reaction sequence 1.
3. dUTP => dUMP. dUTP + H2O <=> dUMP + Diphosphate (R02100, EC 3.6.1.23). Catalysed by dUTP diphosphatase: INT76_07915.
4. dUMP => dTMP. dUMP + 5,10-Methylenetetrahydrofolate <=> Dihydrofolate + dTMP (R02101, EC 2.1.1.45). Catalysed by thymidylate synthase: INT76_01395.
5. dTMP => dTDP. ATP + dTMP <=> ADP + dTDP (R02094, EC 2.7.4.9). Catalysed by dTMP kinase: INT76_02965.
6. dTDP <=> dTTP. ATP + dTDP <=> ADP + dTTP (R02093, EC 2.7.4.6). Catalysed by nucleoside-diphosphate kinase: ndk.

[Reaction sequence 3]
1. IMP => Xanthosine 5'-phosphate. IMP + NAD+ + H2O <=> Xanthosine 5'-phosphate + NADH + H+ (R01130, EC 1.1.1.205). Catalysed by IMP dehydrogenase: guaB (INT76_07285).
2. Xanthosine 5'-phosphate => GMP. ATP + Xanthosine 5'-phosphate + Ammonia <=> AMP + Diphosphate + GMP (R01230, EC 6.3.5.2). Catalysed by GMP synthase (glutamine-hydrolysing): guaA (INT76_01580). Alternatively: ATP + Xanthosine 5'-phosphate + L-Glutamine + H2O <=> AMP + Diphosphate + GMP + L-Glutamate (R01231, EC 6.3.5.2). Catalysed by GMP synthase (glutamine-hydrolysing): guaA.
3. GMP <=> GDP. ATP + GMP <=> ADP + GDP (R00332, EC 2.7.4.8). Catalysed by guanylate kinase: gmk (INT76_04425).
4. GDP <=> GTP. ATP + GDP <=> ADP + GTP (R00330, EC 2.7.4.6). Catalysed by nucleoside-diphosphate kinase: ndk.

[Reaction sequence 4]
1. IMP => N6-(1,2-Dicarboxyethyl)-AMP. GTP + IMP + L-Aspartate <=> GDP + Orthophosphate + N6-(1,2-Dicarboxyethyl)-AMP (R01135, EC 6.3.4.4). Catalysed by adenylosuccinate synthase: INT76_08250.
2. N6-(1,2-Dicarboxyethyl)-AMP => AMP. N6-(1,2-Dicarboxyethyl)-AMP <=> Fumarate + AMP (R01083, EC 4.3.2.2). Catalysed by adenylosuccinate lyase: purB (INT76_06560).
3. AMP <=> ADP. ATP + AMP <=> 2 ADP (R00127, EC 2.7.4.3). Catalysed by adenylate kinase: INT76_06425.
4. ADP <=> ATP. ATP + NDP <=> ADP + Nucleoside triphosphate (R00331, EC 2.7.4.6). Catalysed by nucleoside-diphosphate kinase: ndk.

[Reaction sequence 5 (genes listed for only part of it)]
1. AMP => IMP. Reaction R00181. No gene is listed for this step.
2. IMP => Inosine. IMP + H2O <=> Inosine + Orthophosphate (R01126, EC 3.1.3.5). Catalysed by 5'-nucleotidase / UDP-sugar diphosphatase: INT76_06880.
3. From the substrate of step 1: AMP => Adenosine. AMP + H2O <=> Adenosine + Orthophosphate (R00183, EC 3.1.3.5). Catalysed by 5'-nucleotidase / UDP-sugar diphosphatase: INT76_06880.
4. Adenosine => Inosine. Adenosine + H2O <=> Inosine + Ammonia (R01560, EC 3.5.4.4). Catalysed by adenosine deaminase: INT76_00825.
5. Inosine <=> Hypoxanthine. Inosine + Orthophosphate <=> Hypoxanthine + alpha-D-Ribose 1-phosphate (R01863, EC 2.4.2.1). Catalysed by purine-nucleoside phosphorylase: INT76_00680; purine-nucleoside phosphorylase: deoD (INT76_00685).
6. Hypoxanthine => Xanthine. Reaction R01768 or R01769. No gene is listed for this step.
7. Xanthine => Urate. Reaction R02103 or R02107. No gene is listed for this step.

[Reaction sequence 6 (genes listed for only part of it)]
1. UMP <=> UDP. ATP + UMP <=> ADP + UDP (R00158, EC 2.7.4.22). Catalysed by uridylate kinase: INT76_10120.
2. UDP <=> UTP. ATP + UDP <=> ADP + UTP (R00156, EC 2.7.4.6). Catalysed by nucleoside-diphosphate kinase: ndk.
3. UTP => CTP. Reaction R00571 or R00573. No gene is listed for this step.
4. CTP <=> CDP. ATP + CDP <=> ADP + CTP (R00570, EC 2.7.4.6). Catalysed by nucleoside-diphosphate kinase: ndk.

[Reaction sequence 7 (genes listed for only part of it)]
1. GMP => Guanosine. GMP + H2O <=> Guanosine + Orthophosphate (R01227, EC 3.1.3.5). Catalysed by 5'-nucleotidase / UDP-sugar diphosphatase: INT76_06880.
2. Guanosine <=> Guanine. Guanosine + Orthophosphate <=> Guanine + alpha-D-Ribose 1-phosphate (R02147, EC 2.4.2.1). Catalysed by purine-nucleoside phosphorylase: INT76_00680; purine-nucleoside phosphorylase: deoD.
3. Guanine => Xanthine. Reaction R01676. No gene is listed for this step.
4. Xanthine => Urate. Reaction R02103 or R02107. No gene is listed for this step.

[Further reactions]
- Adenine <=> AMP. AMP + Diphosphate <=> Adenine + 5-Phospho-alpha-D-ribose 1-diphosphate (R00190, EC 2.4.2.7). Catalysed by adenine phosphoribosyltransferase: INT76_00285.
- Hypoxanthine => IMP. IMP + Diphosphate <=> Hypoxanthine + 5-Phospho-alpha-D-ribose 1-diphosphate (R01132, EC 2.4.2.8). Catalysed by hypoxanthine phosphoribosyltransferase: hpt (INT76_07165).
- GMP => IMP. IMP + Ammonia + NADP+ <=> GMP + NADPH + H+ (R01134, EC 1.7.1.7). Catalysed by GMP reductase: guaC (INT76_01500).
- dGMP => Deoxyguanosine. dGMP + H2O <=> Deoxyguanosine + Orthophosphate (R01968, EC 3.1.3.5). Catalysed by 5'-nucleotidase / UDP-sugar diphosphatase: INT76_06880.
- Deoxyguanosine <=> Guanine. Deoxyguanosine + Orthophosphate <=> Guanine + 2-Deoxy-D-ribose 1-phosphate (R01969, EC 2.4.2.1). Catalysed by purine-nucleoside phosphorylase: INT76_00680; purine-nucleoside phosphorylase: deoD.
- Guanine => GMP. GMP + Diphosphate <=> Guanine + 5-Phospho-alpha-D-ribose 1-diphosphate (R01229, EC 2.4.2.8). Catalysed by hypoxanthine phosphoribosyltransferase: hpt.
- dGMP <=> dGDP. ATP + dGMP <=> ADP + dGDP (R02090, EC 2.7.4.8). Catalysed by guanylate kinase: gmk.
- Uracil => UMP. UMP + Diphosphate <=> Uracil + 5-Phospho-alpha-D-ribose 1-diphosphate (R00966, EC 2.4.2.9). Catalysed by uracil phosphoribosyltransferase: upp (INT76_03025); pyrimidine operon attenuation protein / uracil phosphoribosyltransferase: pyrR (INT76_01280).
- UMP => Uridine. UMP + H2O <=> Uridine + Orthophosphate (R00963, EC 3.1.3.5, 3.1.3.-). Catalysed by 5'-nucleotidase / UDP-sugar diphosphatase: INT76_06880; pyrimidine 5'-nucleotidase: INT76_00920.
- Uridine => UMP. ATP + Uridine <=> ADP + UMP (R00964, EC 2.7.1.48). Catalysed by uridine kinase: udk (INT76_03530).
- Uridine => UMP. GTP + Uridine <=> GDP + UMP (R00968, EC 2.7.1.48). Catalysed by uridine kinase: udk.
- Uridine <=> Uracil. Uridine + Orthophosphate <=> Uracil + alpha-D-Ribose 1-phosphate (R01876, EC 2.4.2.2). Catalysed by pyrimidine-nucleoside phosphorylase: INT76_02140.
- CMP => Cytidine. CMP + H2O <=> Cytidine + Orthophosphate (R00511, EC 3.1.3.5, 3.1.3.-). Catalysed by 5'-nucleotidase / UDP-sugar diphosphatase: INT76_06880; pyrimidine 5'-nucleotidase: INT76_00920.
- Cytidine => CMP. ATP + Cytidine <=> ADP + CMP (R00513, EC 2.7.1.48). Catalysed by uridine kinase: udk.
- CMP <=> CDP. ATP + CMP <=> ADP + CDP (R00512, EC 2.7.4.25). Catalysed by CMP/dCMP kinase: INT76_00415.
- Cytidine => CMP. GTP + Cytidine <=> GDP + CMP (R00517, EC 2.7.1.48). Catalysed by uridine kinase: udk.
- Cytidine => Uridine. Cytidine + H2O <=> Uridine + Ammonia (R01878, EC 3.5.4.5). Catalysed by cytidine deaminase: INT76_02130.
- Cytidine <=> Cytosine. Cytidine + Orthophosphate <=> Cytosine + alpha-D-Ribose 1-phosphate (R02296, EC 2.4.2.2). Catalysed by pyrimidine-nucleoside phosphorylase: INT76_02140.
- dCMP => dUMP. dCMP + H2O <=> dUMP + Ammonia (R01663, EC 3.5.4.12). Catalysed by dCMP deaminase: INT76_03465.
- dUMP => dUDP. ATP + dUMP <=> ADP + dUDP (R02098, EC 2.7.4.9). Catalysed by dTMP kinase: INT76_02965.
- dUMP => Deoxyuridine. dUMP + H2O <=> Deoxyuridine + Orthophosphate (R02102, EC 3.1.3.5, 3.1.3.-). Catalysed by 5'-nucleotidase / UDP-sugar diphosphatase: INT76_06880; pyrimidine 5'-nucleotidase: INT76_00920.
- Deoxyuridine => dUMP. ATP + Deoxyuridine <=> ADP + dUMP (R02099, EC 2.7.1.21). Catalysed by thymidine kinase: INT76_01525.
- dCMP => Deoxycytidine. dCMP + H2O <=> Deoxycytidine + Orthophosphate (R01664, EC 3.1.3.5, 3.1.3.-). Catalysed by 5'-nucleotidase / UDP-sugar diphosphatase: INT76_06880; pyrimidine 5'-nucleotidase: INT76_00920.
- dCMP <=> dCDP. ATP + dCMP <=> ADP + dCDP (R01665, EC 2.7.4.25). Catalysed by CMP/dCMP kinase: INT76_00415.
- Deoxycytidine => Deoxyuridine. Deoxycytidine + H2O <=> Deoxyuridine + Ammonia (R02485, EC 3.5.4.5). Catalysed by cytidine deaminase: INT76_02130.
- dTMP => Thymidine. dTMP + H2O <=> Thymidine + Orthophosphate (R01569, EC 3.1.3.5, 3.1.3.-). Catalysed by 5'-nucleotidase / UDP-sugar diphosphatase: INT76_06880; pyrimidine 5'-nucleotidase: INT76_00920.
- Thymidine => dTMP. ATP + Thymidine <=> ADP + dTMP (R01567, EC 2.7.1.21). Catalysed by thymidine kinase: INT76_01525.
- Thymidine <=> Thymine. Thymidine + Orthophosphate <=> Thymine + 2-Deoxy-D-ribose 1-phosphate (R01570, EC 2.4.2.2). Catalysed by pyrimidine-nucleoside phosphorylase: INT76_02140.
- dTTP => dTMP. dTTP + H2O <=> dTMP + Diphosphate (R11323, EC 3.6.1.-). Catalysed by nucleoside triphosphate pyrophosphatase: INT76_03270.
- Adenosine <=> Adenine. Adenosine + Orthophosphate <=> Adenine + alpha-D-Ribose 1-phosphate (R01561, EC 2.4.2.1). Catalysed by purine-nucleoside phosphorylase: INT76_00680; purine-nucleoside phosphorylase: deoD.
- Xanthine => Xanthosine 5'-phosphate. Xanthosine 5'-phosphate + Diphosphate <=> Xanthine + 5-Phospho-alpha-D-ribose 1-diphosphate (R02142, EC 2.4.2.8). Catalysed by hypoxanthine phosphoribosyltransferase: hpt.
- Xanthosine 5'-phosphate => Xanthosine. Xanthosine 5'-phosphate + H2O <=> Xanthosine + Orthophosphate (R02719, EC 3.1.3.5). Catalysed by 5'-nucleotidase / UDP-sugar diphosphatase: INT76_06880.
- Xanthosine <=> Xanthine. Xanthosine + Orthophosphate <=> Xanthine + alpha-D-Ribose 1-phosphate (R02297, EC 2.4.2.1). Catalysed by purine-nucleoside phosphorylase: INT76_00680; purine-nucleoside phosphorylase: deoD.
- ATP => dATP. ATP + Formate <=> dATP + CO2 + H2O (R11634, EC 1.1.98.6). Catalysed by ribonucleoside-triphosphate reductase (formate): nrdD (INT76_06885).
- GTP => dGTP. GTP + Formate <=> dGTP + CO2 + H2O (R11633, EC 1.1.98.6). Catalysed by ribonucleoside-triphosphate reductase (formate): nrdD.
- UTP => UMP. UTP + H2O <=> UMP + Diphosphate (R00662, EC 3.6.1.-). Catalysed by nucleoside triphosphate pyrophosphatase: INT76_03270.
- UTP => dUTP. UTP + Formate <=> dUTP + CO2 + H2O (R11635, EC 1.1.98.6). Catalysed by ribonucleoside-triphosphate reductase (formate): nrdD.
- CTP => CMP. CTP + H2O <=> CMP + Diphosphate (R00515, EC 3.6.1.-). Catalysed by nucleoside triphosphate pyrophosphatase: INT76_03270.
- CTP => dCTP. CTP + Formate <=> dCTP + CO2 + H2O (R11636, EC 1.1.98.6). Catalysed by ribonucleoside-triphosphate reductase (formate): nrdD.
- XTP => Xanthosine 5'-phosphate. XTP + H2O <=> Xanthosine 5'-phosphate + Diphosphate (R02720, EC 3.6.1.66). Catalysed by XTP/dITP diphosphohydrolase: INT76_04290.
- dIDP <=> dITP. ATP + dIDP <=> ADP + dITP (R03530, EC 2.7.4.6). Catalysed by nucleoside-diphosphate kinase: ndk.
- dITP => 2'-Deoxyinosine 5'-phosphate. dITP + H2O <=> 2'-Deoxyinosine 5'-phosphate + Diphosphate (R03531, EC 3.6.1.66). Catalysed by XTP/dITP diphosphohydrolase: INT76_04290.
- 2'-Deoxyinosine 5'-phosphate => Deoxyinosine. 2'-Deoxyinosine 5'-phosphate + H2O <=> Deoxyinosine + Orthophosphate (R12958, EC 3.1.3.5). Catalysed by 5'-nucleotidase / UDP-sugar diphosphatase: INT76_06880.
- Deoxyinosine <=> Hypoxanthine. Deoxyinosine + Orthophosphate <=> Hypoxanthine + 2-Deoxy-D-ribose 1-phosphate (R02748, EC 2.4.2.1). Catalysed by purine-nucleoside phosphorylase: INT76_00680; purine-nucleoside phosphorylase: deoD.
- IDP <=> ITP. ATP + IDP <=> ADP + ITP (R00722, EC 2.7.4.6). Catalysed by nucleoside-diphosphate kinase: ndk.
- dAMP <=> dADP. ATP + dAMP <=> ADP + dADP (R01547, EC 2.7.4.3). Catalysed by adenylate kinase: INT76_06425.
- dAMP => Deoxyadenosine. dAMP + H2O <=> Deoxyadenosine + Orthophosphate (R02088, EC 3.1.3.5). Catalysed by 5'-nucleotidase / UDP-sugar diphosphatase: INT76_06880.
- Deoxyadenosine => Deoxyinosine. Deoxyadenosine + H2O <=> Deoxyinosine + Ammonia (R02556, EC 3.5.4.4). Catalysed by adenosine deaminase: INT76_00825.
- Deoxyadenosine <=> Adenine. Deoxyadenosine + Orthophosphate <=> Adenine + 2-Deoxy-D-ribose 1-phosphate (R02557, EC 2.4.2.1). Catalysed by purine-nucleoside phosphorylase: INT76_00680; purine-nucleoside phosphorylase: deoD.

The pathway described above: Nucleotide metabolism - Streptococcus oriscaviae
KEGG pathway sos01232
Class: Pathway map

[Modules complete in this genome]
- Adenine ribonucleotide biosynthesis, IMP => ADP,ATP (M00049)
- Guanine ribonucleotide biosynthesis, IMP => GDP,GTP (M00050)
- Deoxyribonucleotide biosynthesis, ADP/GDP/CDP/UDP => dATP/dGTP/dCTP/dUTP (M00053)
- Pyrimidine deoxyribonucleotide biosynthesis, UDP => dTTP (M00938)
